Pyruvate metabolism in an organism or community that the file does not name
Subsystem of ModelinRefCondition_pgp184_6_9_12_15_c (bgoli/cbmpy-dev), a genome-scale metabolic model of an organism or community that the file does not name. It holds 5 reactions.
The model file names no subsystems; reactions are grouped by the subsystem or pathway that their identifiers have in BiGG, VMH, KEGG or MetaCyc, so a group may be only a fragment of its pathway.

1. D-Lactaldehyde_NAD+ oxidoreductase (glutathione-formylating)
   NAD+ + Reduced glutathione + D-Lactaldehyde <=> H+ + NADH + (R)-S-Lactoylglutathione  (cytosol)

2. D-lactate dehydrogenase, EC 1.1.1.28
   NAD+ + D-Lactate <=> H+ + NADH + Pyruvate  (cytosol)

3. acetate kinase, EC 2.7.2.1, 2.7.2.15
   ATP + Acetate <=> ADP + Acetyl phosphate  (cytosol)

4. phosphotransacetylase, EC 2.3.1.8
   Acetyl-CoA + Phosphate <=> CoA + Acetyl phosphate  (cytosol)

5. acetyl-CoA synthetase, EC 6.2.1.1
   ATP + CoA + Acetate => Diphosphate + Acetyl-CoA + AMP  (cytosol)